Pentose and glucuronate interconversions in Salmonella enterica subsp enterica serovar Enteritidis str CDC 2010K 0968
Subsystem of AGORA2 Salmonella enterica subsp enterica serovar Enteritidis str CDC 2010K 0968, a genome-scale metabolic model of Salmonella enterica subsp enterica serovar Enteritidis str CDC 2010K 0968, version 2.01. It holds 16 reactions and 18 genes.

reaction | equation | compartment | EC | gene rule | PMID
arabinose-5-phosphate isomerase | D-ribulose 5-phosphate(2-) <=> D-Arabinose 5-phosphate | cytosol | 5.3.1.13 | SEEE0968_RS04280 | -
altronate hydrolase | D-Altronate => 2-Dehydro-3-deoxy-D-gluconate + H2O | cytosol | 4.2.1.7 | SEEE0968_RS17450 | -
2-dehydro-3-deoxygluconokinase | 2-Dehydro-3-deoxy-D-gluconate + ATP => 2-Dehydro-3-deoxy-D-gluconate 6-phosphate + ADP + H+ | cytosol | 2.7.1.178, 2.7.1.45 | SEEE0968_RS02800 | -
L-arabinose isomerase | L-arabinose <=> L-Ribulose | cytosol | 5.3.1.4 | SEEE0968_RS20095 | -
glucuronate isomerase (D-glucuronate) | D-glucuronate <=> D-Fructuronate | cytosol | 5.3.1.12 | SEEE0968_RS05155 | -
Mannonate oxidoreductase | D-Mannonate + NAD+ <=> D-Fructuronate + H+ + NADH | cytosol | 1.1.1.57 | SEEE0968_RS12605 or SEEE0968_RS05430 or SEEE0968_RS05160 | -
glucuronate isomerase (D-galacturonate) | D-Galacturonate <=> D-Tagaturonate | cytosol | 5.3.1.12 | SEEE0968_RS05155 | -
3-keto-L-gulonate 6-phosphate decarboxylase | 3-keto-L-gulonate-6-phosphate + H+ => CO2 + L-Xylulose 5-phosphate | cytosol | 4.1.1.85 | SEEE0968_RS21655 | -
L-ribulose-5-phosphate 3-epimerase | L-Ribulose 5-phosphate <=> L-Xylulose 5-phosphate | cytosol | 5.1.3.22, 5.-.-.- | 886715.3.1632_38.peg or 886715.3.3699_38.peg or 886715.3.889_37.peg | -
Lacaldehyde reductase (R-propane-1,2-diol forming), NADPH | H+ + (R)-lactaldehyde + NADPH <=> (R)-propane-1,2-diol + NADP+ | cytosol | 1.1.1.21 | SEEE0968_RS10205 | -
D-mannonate hydrolyase | D-Mannonate => 2-Dehydro-3-deoxy-D-gluconate + H2O | cytosol | 4.2.1.8 | SEEE0968_RS05165 | -
L-ribulose-phosphate 4-epimerase | L-Ribulose 5-phosphate <=> D-xylulose 5-phosphate(2-) | cytosol | 5.1.3.4 | SEEE0968_RS20100 | -
Rhamnulokinase | ATP + L-xylulose <=> ADP + H+ + L-Xylulose 1-phosphate | cytosol | 2.7.1.5 | SEEE0968_RS00670 | -
xylose isomerase | aldehydo-D-xylose <=> D-xylulose | cytosol | 5.3.1.5 | SEEE0968_RS02535 | -
3-Dehydro-L-gulonate:NAD+ 2-oxidoreductase | 3-dehydro-L-gulonate + NADP+ <=> (4R,5S)-4,5,6-trihydroxy-2,3-dioxohexanoate + H+ + NADPH | cytosol | 1.1.1.130 | SEEE0968_RS02495 | -
2,3 dioxo-L-gulonate reductase | (4R,5S)-4,5,6-trihydroxy-2,3-dioxohexanoate + H+ + NADH => 3-dehydro-L-gulonate + NAD+ | cytosol | 1.1.1.- | SEEE0968_RS02495 | -

Genes: SEEE0968_RS02495, SEEE0968_RS04280, SEEE0968_RS17450, SEEE0968_RS20095, SEEE0968_RS02800, SEEE0968_RS05155, SEEE0968_RS21655, SEEE0968_RS10205, SEEE0968_RS12605, SEEE0968_RS05430, SEEE0968_RS05160, SEEE0968_RS05165, 886715.3.1632_38.peg, 886715.3.3699_38.peg, 886715.3.889_37.peg, SEEE0968_RS20100, SEEE0968_RS00670, SEEE0968_RS02535